Pathway: Homologous recombination - Campylobacter jejuni subsp. jejuni YH001
KEGG pathway cjy03440
Organism: Campylobacter jejuni subsp. jejuni YH001 (Prokaryotes > Bacteria > Campylobacterota > Campylobacter)
Derived from the reference map by orthology, which does not show that the pathway is active here.
Class: Genetic Information Processing > Replication and repair

Genes:
- recJ (QZ67_00030): single-stranded-DNA-specific exonuclease RecJ [K07462; EC 3.1.-.-]
- ssb (QZ67_01145): single-stranded DNA-binding protein [K03111]
- QZ67_02680: single-stranded DNA-binding protein [K03111]
- recR (QZ67_01342): recombination mediator RecR [K06187]
- recA (QZ67_01808): recombinase RecA [K03553]
- ruvA (QZ67_00867): Holliday junction branch migration protein RuvA [K03550]
- ruvB (QZ67_01499): Holliday junction branch migration DNA helicase RuvB [K03551; EC 5.6.2.4]
- ruvC (QZ67_01869): crossover junction endodeoxyribonuclease RuvC [K01159; EC 3.1.21.10]
- recG (QZ67_00470): ATP-dependent DNA helicase RecG [K03655; EC 5.6.2.4]
- dnaE (QZ67_00731): DNA polymerase III subunit alpha [K02337; EC 2.7.7.7]
- dnaN (QZ67_00002): DNA polymerase III subunit beta [K02338; EC 2.7.7.7]
- dnaX (QZ67_01234): DNA polymerase III subunit gamma/tau [K02343; EC 2.7.7.7]
- holA (QZ67_00645): DNA polymerase III subunit delta [K02340; EC 2.7.7.7]
- QZ67_00598: DNA polymerase III subunit delta' [K02341; EC 2.7.7.7]
- dnaQ (QZ67_00458): 3'-5' exonuclease [K02342; EC 2.7.7.7]
- QZ67_01385: exonuclease domain-containing protein [K02342; EC 2.7.7.7]
- priA (QZ67_00696): primosomal protein N' [K04066; EC 5.6.2.4]
